# Metabolic pathways - Enterobacter sp. PGRG2 (part 5 of 9)
KEGG pathway enj01100
Organism: Enterobacter sp. PGRG2 (Prokaryotes > Bacteria > Enterobacteria > Enterobacter)
Derived from the reference map by orthology, which does not show that the pathway is active here.

Pyruvate oxidation, pyruvate => acetyl-CoA (module M00307, complete in this genome):
  Alternative to steps 1-3: Pyruvate <=> Acetyl-CoA. Pyruvate + CoA + NAD+ <=> Acetyl-CoA + CO2 + NADH + H+ (R00209, EC 1.2.1.104). Catalysed by pyruvate dehydrogenase E1 component: aceE; dihydrolipoyl dehydrogenase: lpdA; pyruvate dehydrogenase E2 component (dihydrolipoyllysine-residue acetyltransferase): aceF. Alternatively: 2 Reduced ferredoxin + Acetyl-CoA + CO2 + 2 H+ <=> 2 Oxidized ferredoxin + Pyruvate + CoA (R01196, EC 1.2.7.1). Catalysed by pyruvate-ferredoxin/flavodoxin oxidoreductase: nifJ (QRD42_15160). Alternatively: Pyruvate + CoA + Oxidized flavodoxin <=> Acetyl-CoA + CO2 + Reduced flavodoxin (R10866, EC 1.2.8.1). Catalysed by pyruvate-ferredoxin/flavodoxin oxidoreductase: nifJ.
(4) Enzyme N6-(dihydrolipoyl)lysine <=> Enzyme N6-(lipoyl)lysine. Reaction R07618 (lpdA), as in step 6 of module M00009.

dTDP-L-Rha biosynthesis, Glc-1P => dTDP-L-Rha (module M00793, complete in this genome):
(1) D-Glucose 1-phosphate <=> dTDP-glucose. dTTP + D-Glucose 1-phosphate <=> Diphosphate + dTDP-glucose (R02328, EC 2.7.7.24). Catalysed by glucose-1-phosphate thymidylyltransferase: rfbA (QRD42_17400).
(2) dTDP-glucose <=> dTDP-4-oxo-6-deoxy-D-glucose. dTDP-glucose <=> dTDP-4-oxo-6-deoxy-D-glucose + H2O (R06513, EC 4.2.1.46). Catalysed by dTDP-glucose 4,6-dehydratase: rfbB (QRD42_17410).
(3) dTDP-4-oxo-6-deoxy-D-glucose <=> dTDP-4-dehydro-beta-L-rhamnose (R06514, EC 5.1.3.13). Catalysed by dTDP-4-dehydrorhamnose 3,5-epimerase: rfbC (QRD42_17395).
(4) dTDP-4-dehydro-beta-L-rhamnose <=> dTDP-L-rhamnose. dTDP-L-rhamnose + NADP+ <=> dTDP-4-dehydro-beta-L-rhamnose + NADPH + H+ (R02777, EC 1.1.1.133). Catalysed by dTDP-4-dehydrorhamnose reductase: rfbD (QRD42_17405).

Lipoic acid biosynthesis, plants and bacteria, octanoyl-ACP => dihydrolipoyl-E2/H (module M00881, complete in this genome):
(1) Octanoyl-[acp] <=> [Lipoyl-carrier protein E2]-N6-octanoyl-L-lysine. Octanoyl-[acp] + Lipoyl-carrier protein E2 <=> [Lipoyl-carrier protein E2]-N6-octanoyl-L-lysine + Acyl-carrier protein (R12427, EC 2.3.1.181). Catalysed by lipoyl(octanoyl) transferase: lipB (QRD42_10655).
(2) [Lipoyl-carrier protein E2]-N6-octanoyl-L-lysine <=> Enzyme N6-(dihydrolipoyl)lysine. [Lipoyl-carrier protein E2]-N6-octanoyl-L-lysine + [Fe-S] cluster scaffold protein carrying a [4Fe-4S]2+ cluster + 2 S-Adenosyl-L-methionine + 2 Reduced [2Fe-2S] ferredoxin + 8 H+ <=> Enzyme N6-(dihydrolipoyl)lysine + [Fe-S] cluster scaffold protein + 2 Hydrogen sulfide + 4 Fe2+ + 2 L-Methionine + 2 5'-Deoxyadenosine + 2 Oxidized [2Fe-2S] ferredoxin (R12423, EC 2.8.1.8). Catalysed by lipoyl synthase: lipA (QRD42_10645).
(3) From the substrate of step 1: Octanoyl-[acp] <=> [Glycine cleavage system H]-N6-octanoyl-L-lysine. Octanoyl-[acp] + Glycine cleavage system H <=> [Glycine cleavage system H]-N6-octanoyl-L-lysine + Acyl-carrier protein (R12428, EC 2.3.1.181). Catalysed by lipoyl(octanoyl) transferase: lipB.
(4) [Glycine cleavage system H]-N6-octanoyl-L-lysine <=> Dihydrolipoylprotein. [Glycine cleavage system H]-N6-octanoyl-L-lysine + [Fe-S] cluster scaffold protein carrying a [4Fe-4S]2+ cluster + 2 S-Adenosyl-L-methionine + 2 Reduced [2Fe-2S] ferredoxin + 8 H+ <=> Dihydrolipoylprotein + [Fe-S] cluster scaffold protein + 2 Hydrogen sulfide + 4 Fe2+ + 2 L-Methionine + 2 5'-Deoxyadenosine + 2 Oxidized [2Fe-2S] ferredoxin (R12424, EC 2.8.1.8). Catalysed by lipoyl synthase: lipA.

Thiamine salvage pathway, HMP/HET => TMP (module M00899, complete in this genome):
(1) 5-(2-Hydroxyethyl)-4-methylthiazole <=> 4-Methyl-5-(2-phosphooxyethyl)thiazole. ATP + 5-(2-Hydroxyethyl)-4-methylthiazole <=> ADP + 4-Methyl-5-(2-phosphooxyethyl)thiazole (R04448, EC 2.7.1.50). Catalysed by hydroxyethylthiazole kinase: thiM (QRD42_17665).
(2) New starting compound: 4-Amino-5-hydroxymethyl-2-methylpyrimidine <=> 4-Amino-2-methyl-5-(phosphooxymethyl)pyrimidine. ATP + 4-Amino-5-hydroxymethyl-2-methylpyrimidine <=> ADP + 4-Amino-2-methyl-5-(phosphooxymethyl)pyrimidine (R03471, EC 2.7.1.49). Catalysed by hydroxymethylpyrimidine/phosphomethylpyrimidine kinase: thiD.
(3) 4-Amino-2-methyl-5-(phosphooxymethyl)pyrimidine <=> 4-Amino-5-hydroxymethyl-2-methylpyrimidine diphosphate. Reaction R04509 (thiD), as in step 7 of module M00127.
(4) 4-Amino-5-hydroxymethyl-2-methylpyrimidine diphosphate + 4-Methyl-5-(2-phosphooxyethyl)thiazole <=> Thiamin monophosphate. 4-Amino-5-hydroxymethyl-2-methylpyrimidine diphosphate + 4-Methyl-5-(2-phosphooxyethyl)thiazole <=> Diphosphate + Thiamin monophosphate (R03223, EC 2.5.1.3). Catalysed by thiamine-phosphate pyrophosphorylase: thiE.

dTDP-D-Fuc4NAc biosynthesis, Glc-1P => dTDP-D-Fuc4NAc (module M01025, complete in this genome):
(1) D-Glucose 1-phosphate <=> dTDP-glucose. Reaction R02328 (rfbA), as in step 1 of module M00793.
(2) dTDP-glucose <=> dTDP-4-oxo-6-deoxy-D-glucose. Reaction R06513 (rfbB), as in step 2 of module M00793.
(3) dTDP-4-oxo-6-deoxy-D-glucose <=> dTDP-4-amino-4,6-dideoxy-D-galactose. dTDP-4-amino-4,6-dideoxy-D-galactose + 2-Oxoglutarate <=> dTDP-4-oxo-6-deoxy-D-glucose + L-Glutamate (R04438, EC 2.6.1.59). Catalysed by dTDP-4-amino-4,6-dideoxygalactose transaminase: rffA (QRD42_04155), rffA (QRD42_17390).
(4) dTDP-4-amino-4,6-dideoxy-D-galactose <=> dTDP-4-acetamido-4,6-dideoxy-alpha-D-galactose. Acetyl-CoA + dTDP-4-amino-4,6-dideoxy-D-galactose <=> CoA + dTDP-4-acetamido-4,6-dideoxy-alpha-D-galactose (R10142, EC 2.3.1.210). Catalysed by dTDP-4-amino-4,6-dideoxy-D-galactose acyltransferase: rffC (QRD42_04160).

Zeaxanthin biosynthesis, lycopene => beta-carotene => zeaxanthin (module M01045, complete in this genome):
(1) Lycopene <=> gamma-Carotene (R05341, EC 5.5.1.19). Catalysed by lycopene beta-cyclase: crtY (QRD42_07510).
(2) gamma-Carotene <=> beta-Carotene (R03824, EC 5.5.1.19). Catalysed by lycopene beta-cyclase: crtY.
(3) beta-Carotene => beta-Cryptoxanthin. beta-Carotene + 2 Reduced ferredoxin + H+ + Oxygen <=> beta-Cryptoxanthin + 2 Oxidized ferredoxin + H2O (R07558, EC 1.14.15.24). Catalysed by beta-carotene 3-hydroxylase: QRD42_07525.
(4) beta-Cryptoxanthin => Zeaxanthin. beta-Cryptoxanthin + 2 Reduced ferredoxin + H+ + Oxygen <=> Zeaxanthin + 2 Oxidized ferredoxin + H2O (R07559, EC 1.14.15.24). Catalysed by beta-carotene 3-hydroxylase: QRD42_07525.

Serine biosynthesis, glycerate-3P => serine (module M00020, complete in this genome):
(1) 3-Phospho-D-glycerate <=> 3-Phosphonooxypyruvate. 3-Phospho-D-glycerate + NAD+ <=> 3-Phosphonooxypyruvate + NADH + H+ (R01513, EC 1.1.1.95). Catalysed by D-3-phosphoglycerate dehydrogenase / 2-oxoglutarate reductase: serA (QRD42_01365).
(2) 3-Phosphonooxypyruvate <=> O-Phospho-L-serine. O-Phospho-L-serine + 2-Oxoglutarate <=> 3-Phosphonooxypyruvate + L-Glutamate (R04173, EC 2.6.1.52). Catalysed by phosphoserine aminotransferase: serC.
(3) O-Phospho-L-serine <=> L-Serine. O-Phospho-L-serine + H2O <=> L-Serine + Orthophosphate (R00582, EC 3.1.3.3). Catalysed by phosphoserine phosphatase: serB (QRD42_07830).

Phenylalanine biosynthesis, chorismate => phenylpyruvate => phenylalanine (module M00024, complete in this genome):
(1) Chorismate <=> Prephenate (R01715, EC 5.4.99.5). Catalysed by chorismate mutase / prephenate dehydratase: pheA (QRD42_19425); chorismate mutase / prephenate dehydrogenase: tyrA (QRD42_19435).
(2) Prephenate <=> Phenylpyruvate. Prephenate <=> Phenylpyruvate + H2O + CO2 (R01373, EC 4.2.1.51). Catalysed by chorismate mutase / prephenate dehydratase: pheA.
(3) Phenylpyruvate <=> L-Phenylalanine. L-Phenylalanine + 2-Oxoglutarate <=> Phenylpyruvate + L-Glutamate (R00694, EC 2.6.1.1, 2.6.1.57, 2.6.1.9). Catalysed by aspartate aminotransferase: aspC (QRD42_12360); histidinol-phosphate aminotransferase: hisC; aromatic-amino-acid transaminase: tyrB.

Tyrosine biosynthesis, chorismate => HPP => tyrosine (module M00025, complete in this genome):
(1) Chorismate <=> Prephenate. Reaction R01715 (pheA, tyrA), as in step 1 of module M00024.
(2) Prephenate <=> 3-(4-Hydroxyphenyl)pyruvate. Prephenate + NAD+ <=> 3-(4-Hydroxyphenyl)pyruvate + CO2 + NADH + H+ (R01728, EC 1.3.1.12). Catalysed by chorismate mutase / prephenate dehydrogenase: tyrA.
(3) 3-(4-Hydroxyphenyl)pyruvate <=> L-Tyrosine. L-Tyrosine + 2-Oxoglutarate <=> 3-(4-Hydroxyphenyl)pyruvate + L-Glutamate (R00734, EC 2.6.1.1, 2.6.1.57, 2.6.1.9). Catalysed by aspartate aminotransferase: aspC; histidinol-phosphate aminotransferase: hisC; aromatic-amino-acid transaminase: tyrB.

Proline biosynthesis, glutamate => proline (module M00015, complete in this genome):
(1) L-Glutamate <=> L-Glutamyl 5-phosphate. ATP + L-Glutamate <=> ADP + L-Glutamyl 5-phosphate (R00239, EC 2.7.2.11). Catalysed by glutamate 5-kinase: proB (QRD42_09070).
(2) L-Glutamyl 5-phosphate <=> L-Glutamate 5-semialdehyde. L-Glutamate 5-semialdehyde + Orthophosphate + NADP+ <=> L-Glutamyl 5-phosphate + NADPH + H+ (R03313, EC 1.2.1.41). Catalysed by glutamate-5-semialdehyde dehydrogenase: proA (QRD42_09075).
(3) L-Glutamate 5-semialdehyde <=> (S)-1-Pyrroline-5-carboxylate. L-Glutamate 5-semialdehyde <=> (S)-1-Pyrroline-5-carboxylate + H2O (R03314). Non-enzymatic.
(4) (S)-1-Pyrroline-5-carboxylate <=> L-Proline. L-Proline + NADP+ <=> (S)-1-Pyrroline-5-carboxylate + NADPH + H+ (R01251, EC 1.5.1.2). Catalysed by pyrroline-5-carboxylate reductase: proC (QRD42_09345).

UDP-Glc biosynthesis, Glc => UDP-Glc (module M00549, complete in this genome):
(1) alpha-D-Glucose <=> alpha-D-Glucose 6-phosphate. Reaction R01786 (glk), as in step 1 of module M00001.
(2) alpha-D-Glucose 6-phosphate <=> D-Glucose 1-phosphate. D-Glucose 1-phosphate <=> alpha-D-Glucose 6-phosphate (R00959, EC 5.4.2.2). Catalysed by phosphoglucomutase: pgm (QRD42_11115).
(3) D-Glucose 1-phosphate <=> UDP-glucose. UTP + D-Glucose 1-phosphate <=> Diphosphate + UDP-glucose (R00289, EC 2.7.7.9). Catalysed by UTP--glucose-1-phosphate uridylyltransferase: galU (QRD42_15565), galF (QRD42_17415).

Assimilatory nitrate reduction, nitrate => ammonia (module M00531, complete in this genome):
(1) Nitrate <=> Nitrite. Nitrite + Acceptor + H2O <=> Nitrate + Reduced acceptor (R00798, EC 1.7.99.-). Catalysed by nitrate reductase / nitrite oxidoreductase, alpha subunit: QRD42_15610; nitrate reductase / nitrite oxidoreductase, beta subunit: narH (QRD42_15605); assimilatory nitrate reductase catalytic subunit: QRD42_15640; nitrate reductase gamma subunit: narI (QRD42_15595).
(2) Nitrite <=> Ammonia. Ammonia + 3 NAD+ + 2 H2O <=> Nitrite + 3 NADH + 3 H+ (R00787, EC 1.7.1.15, 1.7.1.4). Catalysed by nitrite reductase [NAD(P)H]: nirB (QRD42_15645); nitrite reductase (NADH) large subunit: nirB (QRD42_03395); nitrite reductase (NADH) small subunit: nirD (QRD42_03400). Alternatively: Ammonia + 3 NADP+ + 2 H2O <=> Nitrite + 3 NADPH + 3 H+ (R00789, EC 1.7.1.4). Catalysed by nitrite reductase [NAD(P)H]: nirB.

Phosphatidylethanolamine (PE) biosynthesis, PA => PS => PE (module M00093, complete in this genome):
(1) Phosphatidate <=> CDP-diacylglycerol. CTP + Phosphatidate <=> Diphosphate + CDP-diacylglycerol (R01799, EC 2.7.7.41). Catalysed by phosphatidate cytidylyltransferase: cdsA (QRD42_08760).
(2) CDP-diacylglycerol <=> Phosphatidylserine. CDP-diacylglycerol + L-Serine <=> CMP + Phosphatidylserine (R01800, EC 2.7.8.8). Catalysed by CDP-diacylglycerol---serine O-phosphatidyltransferase: pssA (QRD42_19365).
(3) Phosphatidylserine <=> Phosphatidylethanolamine. Phosphatidylserine <=> Phosphatidylethanolamine + CO2 (R02055, EC 4.1.1.65). Catalysed by phosphatidylserine decarboxylase: asd (QRD42_06845).

Arginine biosynthesis, ornithine => arginine (module M00844, complete in this genome):
(1) Carbamoyl phosphate + L-Ornithine <=> L-Citrulline. Carbamoyl phosphate + L-Ornithine <=> Orthophosphate + L-Citrulline (R01398, EC 2.1.3.3). Catalysed by ornithine carbamoyltransferase: argF (QRD42_07400), argF (QRD42_07420).
(2) L-Citrulline + L-Aspartate <=> N-(L-Arginino)succinate. ATP + L-Citrulline + L-Aspartate <=> AMP + Diphosphate + N-(L-Arginino)succinate (R01954, EC 6.3.4.5). Catalysed by argininosuccinate synthase: argG (QRD42_02410).
(3) N-(L-Arginino)succinate <=> L-Arginine + Fumarate. N-(L-Arginino)succinate <=> Fumarate + L-Arginine (R01086, EC 4.3.2.1). Catalysed by argininosuccinate lyase: argH (QRD42_05505).

Sulfoquinovose degradation, sulfoglycolytic Embden-Meyerhof pathway, beta-sulfoquinovose => (S)-DHPS (module M01049, complete in this genome):
(1) 6-Sulfo-beta-D-quinovose <=> 6-Deoxy-6-sulfo-D-fructose (R10765, EC 5.3.1.31). Catalysed by sulfoquinovose isomerase: yihS (QRD42_05070).
(2) 6-Deoxy-6-sulfo-D-fructose <=> 6-Deoxy-6-sulfo-D-fructose 1-phosphate. ATP + 6-Deoxy-6-sulfo-D-fructose <=> ADP + 6-Deoxy-6-sulfo-D-fructose 1-phosphate (R10970, EC 2.7.1.184). Catalysed by sulfofructose kinase: QRD42_05085.
(3) 6-Deoxy-6-sulfo-D-fructose 1-phosphate <=> (2S)-3-Sulfolactaldehyde. 6-Deoxy-6-sulfo-D-fructose 1-phosphate <=> Glycerone phosphate + (2S)-3-Sulfolactaldehyde (R10760, EC 4.1.2.57). Catalysed by sulfofructosephosphate aldolase: yihT (QRD42_05075).
(4) (2S)-3-Sulfolactaldehyde <=> (2S)-2,3-Dihydroxypropane-1-sulfonate. (2S)-2,3-Dihydroxypropane-1-sulfonate + NAD+ <=> (2S)-3-Sulfolactaldehyde + NADH + H+ (R10719, EC 1.1.1.373). Catalysed by 4-hydroxybutyrate dehydrogenase / sulfolactaldehyde 3-reductase: yihU (QRD42_05080).

GDP-Man biosynthesis, Fru-6P => GDP-Man (module M01000, complete in this genome):
(1) D-Fructose 6-phosphate <=> D-Mannose 6-phosphate. D-Mannose 6-phosphate <=> D-Fructose 6-phosphate (R00772, EC 5.3.1.8). Catalysed by mannose-6-phosphate isomerase: manA (QRD42_13920).
(2) D-Mannose 6-phosphate <=> D-Mannose 1-phosphate (R01818, EC 5.4.2.8). Catalysed by phosphomannomutase: cpsG (QRD42_17445).
(3) D-Mannose 1-phosphate <=> GDP-mannose. GTP + D-Mannose 1-phosphate <=> Diphosphate + GDP-mannose (R00885, EC 2.7.7.13). Catalysed by mannose-1-phosphate guanylyltransferase: cpsB (QRD42_17450).

Cysteine biosynthesis, serine => cysteine (module M00021, complete in this genome):
(1) L-Serine <=> O-Acetyl-L-serine. L-Serine + Acetyl-CoA <=> O-Acetyl-L-serine + CoA (R00586, EC 2.3.1.30). Catalysed by serine O-acetyltransferase: cysE (QRD42_04310).
(2) O-Acetyl-L-serine + Hydrogen sulfide <=> L-Cysteine. O-Acetyl-L-serine + Hydrogen sulfide <=> L-Cysteine + Acetate (R00897, EC 2.5.1.47). Catalysed by cysteine synthase: QRD42_09675, cysK (QRD42_10275).

C10-C20 isoprenoid biosynthesis, bacteria (module M00364, complete in this genome):
(1) Dimethylallyl diphosphate + Isopentenyl diphosphate <=> Geranyl diphosphate. Dimethylallyl diphosphate + Isopentenyl diphosphate <=> Diphosphate + Geranyl diphosphate (R01658, EC 2.5.1.1). Catalysed by farnesyl diphosphate synthase: QRD42_07495, ispA (QRD42_09520).
(2) Geranyl diphosphate + Isopentenyl diphosphate <=> trans,trans-Farnesyl diphosphate. Geranyl diphosphate + Isopentenyl diphosphate <=> Diphosphate + trans,trans-Farnesyl diphosphate (R02003, EC 2.5.1.10). Catalysed by farnesyl diphosphate synthase: QRD42_07495, ispA.
(3) trans,trans-Farnesyl diphosphate + Isopentenyl diphosphate <=> Geranylgeranyl diphosphate. Reaction R02061. No gene is listed for this step.

Glutathione biosynthesis, glutamate => glutathione (module M00118, complete in this genome):
(1) L-Glutamate <=> gamma-L-Glutamyl-L-cysteine. ATP + L-Glutamate + L-Cysteine <=> ADP + Orthophosphate + gamma-L-Glutamyl-L-cysteine (R00894, EC 6.3.2.2). Catalysed by glutamate---cysteine ligase: gshA (QRD42_00210); glutamate---cysteine ligase / carboxylate-amine ligase: QRD42_18725.
(2) gamma-L-Glutamyl-L-cysteine <=> Glutathione. ATP + gamma-L-Glutamyl-L-cysteine + Glycine <=> ADP + Orthophosphate + Glutathione (R00497, EC 6.3.2.3). Catalysed by glutathione synthase: gshB (QRD42_08175).

Phosphate acetyltransferase-acetate kinase pathway, acetyl-CoA => acetate (module M00579, complete in this genome):
(1) Acetyl-CoA <=> Acetyl phosphate. Acetyl-CoA + Orthophosphate <=> CoA + Acetyl phosphate (R00230, EC 2.3.1.8). Catalysed by phosphate acetyltransferase: pta (QRD42_18355).
(2) Acetyl phosphate <=> Acetate. ATP + Acetate <=> ADP + Acetyl phosphate (R00315, EC 2.7.2.1). Catalysed by acetate kinase: ackA (QRD42_18350).

Glycogen degradation, glycogen => glucose-6P (module M00855, complete in this genome):
(1) Starch <=> D-Glucose 1-phosphate. Starch + Orthophosphate <=> Amylose + D-Glucose 1-phosphate (R02111, EC 2.4.1.1). Catalysed by glycogen phosphorylase: malP (QRD42_03580), glgP (QRD42_03610); 4-alpha-glucanotransferase: malQ (QRD42_03575); glycogen debranching enzyme: glgX (QRD42_03625).
(2) D-Glucose 1-phosphate <=> D-Glucose 6-phosphate (R08639, EC 5.4.2.2). Catalysed by phosphoglucomutase: pgm.

Proline degradation, proline => glutamate (module M00970, complete in this genome):
(1) L-Proline <=> (S)-1-Pyrroline-5-carboxylate. L-Proline + Quinone <=> (S)-1-Pyrroline-5-carboxylate + Hydroquinone (R01253, EC 1.5.5.2). Catalysed by RHH-type transcriptional regulator, proline utilization regulon repressor / proline dehydrogenase / delta 1-pyrroline-5-carboxylate dehydrogenase: putA (QRD42_12630).
(2) (S)-1-Pyrroline-5-carboxylate <=> L-Glutamate 5-semialdehyde. L-Glutamate 5-semialdehyde <=> (S)-1-Pyrroline-5-carboxylate + H2O (R03314). Non-enzymatic.
(3) L-Glutamate 5-semialdehyde <=> L-Glutamate. L-Glutamate 5-semialdehyde + NADP+ + H2O <=> L-Glutamate + NADPH + H+ (R13148, EC 1.2.1.88). Catalysed by RHH-type transcriptional regulator, proline utilization regulon repressor / proline dehydrogenase / delta 1-pyrroline-5-carboxylate dehydrogenase: putA.

GDP-L-Fuc biosynthesis, GDP-Man => GDP-L-Fuc (module M01016, complete in this genome):
(1) GDP-mannose <=> GDP-4-dehydro-6-deoxy-D-mannose. GDP-mannose <=> GDP-4-dehydro-6-deoxy-D-mannose + H2O (R00888, EC 4.2.1.47). Catalysed by GDPmannose 4,6-dehydratase: gmd (QRD42_17470).
(2) GDP-4-dehydro-6-deoxy-D-mannose <=> GDP-L-fucose. GDP-L-fucose + NADP+ <=> GDP-4-dehydro-6-deoxy-D-mannose + NADPH + H+ (R05692, EC 1.1.1.271). Catalysed by GDP-L-fucose synthase: QRD42_17465.

UDP-GlcA/GalA biosynthesis, UDP-Glc => UDP-GlcA => UDP-GalA (module M00999, complete in this genome):
(1) UDP-glucose <=> UDP-glucuronate. UDP-glucose + H2O + 2 NAD+ <=> UDP-glucuronate + 2 NADH + 2 H+ (R00286, EC 1.1.1.22). Catalysed by UDPglucose 6-dehydrogenase: ugd (QRD42_17340).
(2) UDP-glucuronate <=> UDP-D-galacturonate (R01385, EC 5.1.3.6). Catalysed by UDP-glucuronate 4-epimerase: QRD42_17335.

UDP-ManNAcA biosynthesis, UDP-GlcNAc => UDP-ManNAcA (module M01014, complete in this genome):
(1) UDP-N-acetyl-alpha-D-glucosamine <=> UDP-N-acetyl-D-mannosamine (R00420, EC 5.1.3.14). Catalysed by UDP-N-acetylglucosamine 2-epimerase (non-hydrolysing): wecB (QRD42_04170).
(2) UDP-N-acetyl-D-mannosamine <=> UDP-N-acetyl-D-mannosaminouronate. UDP-N-acetyl-D-mannosamine + 2 NAD+ + H2O <=> UDP-N-acetyl-D-mannosaminouronate + 2 NADH + 2 H+ (R03317, EC 1.1.1.336). Catalysed by UDP-N-acetyl-D-mannosaminuronic acid dehydrogenase: wecC (QRD42_04165).

Reductive pentose phosphate cycle (Calvin cycle) (module M00165, partly present):
(1) CO2 + D-Ribulose 1,5-bisphosphate <=> 3-Phospho-D-glycerate. Reaction R00024. No gene is listed for this step.
(2) 3-Phospho-D-glycerate <=> 3-Phospho-D-glyceroyl phosphate. Reaction R01512 (pgk), as in step 7 of module M00001.
(3) 3-Phospho-D-glyceroyl phosphate <=> D-Glyceraldehyde 3-phosphate. Reaction R01061 (gapA, gap), as in step 6 of module M00001.
(4) D-Glyceraldehyde 3-phosphate <=> Glycerone phosphate. Reaction R01015 (tpiA), as in step 5 of module M00001.
(5) D-Glyceraldehyde 3-phosphate + Glycerone phosphate <=> D-Fructose 1,6-bisphosphate. Reaction R01068 (fbaA, fbaB), as in step 4 of module M00001.
(6) D-Fructose 1,6-bisphosphate <=> D-Fructose 6-phosphate. Reaction R00762 (glpX, fbp), as in step 8 of module M00003.
(7) D-Fructose 6-phosphate + D-Glyceraldehyde 3-phosphate <=> D-Erythrose 4-phosphate + D-Xylulose 5-phosphate. Reaction R01067 (tkt, QRD42_18360, QRD42_18365), as in step 8 of module M00004.
(8) D-Erythrose 4-phosphate + Glycerone phosphate <=> Sedoheptulose 1,7-bisphosphate. Sedoheptulose 1,7-bisphosphate <=> Glycerone phosphate + D-Erythrose 4-phosphate (R01829, EC 4.1.2.13). Catalysed by fructose-bisphosphate aldolase, class II: fbaA; fructose-bisphosphate aldolase, class I: fbaB.
(9) From the product of step 7: D-Erythrose 4-phosphate + D-Fructose 6-phosphate <=> Sedoheptulose 7-phosphate + D-Glyceraldehyde 3-phosphate. Reaction R08575 (tal), as in step 7 of module M00004.
(10) From the product of step 8: Sedoheptulose 1,7-bisphosphate <=> Sedoheptulose 7-phosphate. Reaction R01845. No gene is listed for this step.
(11) Sedoheptulose 7-phosphate + D-Glyceraldehyde 3-phosphate <=> D-Ribose 5-phosphate + D-Xylulose 5-phosphate. Reaction R01641 (tkt, QRD42_18360, QRD42_18365), as in step 6 of module M00004.
(12) D-Ribose 5-phosphate <=> D-Ribulose 5-phosphate. Reaction R01056 (rpiA), as in step 5 of module M00004.
(13) From the product of step 11: D-Xylulose 5-phosphate <=> D-Ribulose 5-phosphate. Reaction R01529 (rpe), as in step 4 of module M00004.
(14) D-Ribulose 5-phosphate <=> D-Ribulose 1,5-bisphosphate. ATP + D-Ribulose 5-phosphate <=> ADP + D-Ribulose 1,5-bisphosphate (R01523, EC 2.7.1.19). Catalysed by phosphoribulokinase: QRD42_03345.

Reductive citrate cycle (Arnon-Buchanan cycle) (module M00173, partly present):
(1) Acetyl-CoA <=> Pyruvate. Reaction R01196 (nifJ), as in the alternative to steps 1-3 of module M00307. Alternatively: Reaction R10866 (nifJ), as in the alternative to steps 1-3 of module M00307.
(2) Pyruvate <=> Phosphoenolpyruvate. ATP + Pyruvate + H2O <=> AMP + Phosphoenolpyruvate + Orthophosphate (R00199, EC 2.7.9.2). Catalysed by pyruvate, water dikinase: ppsA (QRD42_13600).
(3) Phosphoenolpyruvate <=> Oxaloacetate. Orthophosphate + Oxaloacetate <=> H2O + Phosphoenolpyruvate + CO2 (R00345, EC 4.1.1.31). Catalysed by phosphoenolpyruvate carboxylase: ppc (QRD42_05485).
(4) Oxaloacetate <=> (S)-Malate. Reaction R00342 (mdh), as in step 10 of module M00009.
(5) (S)-Malate <=> Fumarate. Reaction R01082 (fumD, fumA, fumC), as in step 9 of module M00009.
(6) Fumarate <=> Succinate. Reaction R02164 (sdhA, QRD42_11225, sdhC, sdhD, frdA, QRD42_06825, frdC, frdD), as in step 8 of module M00009.
(7) Succinate <=> Succinyl-CoA. Reaction R00405 (sucD, sucC), as in step 7 of module M00009.
(8) Succinyl-CoA <=> 2-Oxoglutarate. Reaction R01197. No gene is listed for this step.
(9) 2-Oxoglutarate <=> Isocitrate. Reaction R00267 (icd), as in step 3 of module M00009.
(10) Isocitrate <=> cis-Aconitate. Reaction R01900 (acnB, acnA), as in step 2 of module M00009.
(11) cis-Aconitate <=> Citrate. Reaction R01325 (acnB, acnA), as in step 2 of module M00009.
(12) Citrate <=> (3S)-Citryl-CoA. Reaction R01322. No gene is listed for this step.
(13) (3S)-Citryl-CoA <=> Oxaloacetate + Acetyl-CoA. Reaction R00354. No gene is listed for this step.

Methylcitrate cycle (module M00982, partly present):
(1) Oxaloacetate + Propanoyl-CoA <=> 2-Methylcitrate. Reaction R00931. No gene is listed for this step.
(2) 2-Methylcitrate <=> 2-Methyl-trans-aconitate. Reaction R11263. No gene is listed for this step.
(3) 2-Methyl-trans-aconitate <=> (Z)-But-2-ene-1,2,3-tricarboxylate. Reaction R11264. No gene is listed for this step.
(4) (Z)-But-2-ene-1,2,3-tricarboxylate <=> (2S,3R)-3-Hydroxybutane-1,2,3-tricarboxylate. (2S,3R)-3-Hydroxybutane-1,2,3-tricarboxylate <=> (Z)-But-2-ene-1,2,3-tricarboxylate + H2O (R04425, EC 4.2.1.99). Catalysed by aconitate hydratase 2 / 2-methylisocitrate dehydratase: acnB; aconitate hydratase A / 2-methylisocitrate dehydratase: acnA.
(5) (2S,3R)-3-Hydroxybutane-1,2,3-tricarboxylate <=> Succinate. (2S,3R)-3-Hydroxybutane-1,2,3-tricarboxylate <=> Pyruvate + Succinate (R00409, EC 4.1.3.30). Catalysed by isocitrate/methylisocitrate lyase: aceA.
(6) Succinate <=> Fumarate. Reaction R02164 (sdhA, QRD42_11225, sdhC, sdhD, frdA, QRD42_06825, frdC, frdD), as in step 8 of module M00009.
(7) Fumarate <=> (S)-Malate. Reaction R01082 (fumD, fumA, fumC), as in step 9 of module M00009.
(8) (S)-Malate <=> Oxaloacetate. Reaction R00342 (mdh), as in step 10 of module M00009.

Leucine biosynthesis, 2-oxoisovalerate => 2-oxoisocaproate (module M00432, partly present):
(1) 3-Methyl-2-oxobutanoic acid + Acetyl-CoA <=> alpha-Isopropylmalate. alpha-Isopropylmalate + CoA <=> Acetyl-CoA + 3-Methyl-2-oxobutanoic acid + H2O (R01213, EC 2.3.3.13). Catalysed by 2-isopropylmalate synthase: leuA (QRD42_08295).
(2) alpha-Isopropylmalate => (2R,3S)-3-Isopropylmalate. alpha-Isopropylmalate <=> 2-Isopropylmaleate + H2O (R03968, EC 4.2.1.33). Catalysed by 3-isopropylmalate/(R)-2-methylmalate dehydratase large subunit: leuC (QRD42_08285). Then: (2R,3S)-3-Isopropylmalate <=> 2-Isopropylmaleate + H2O (R04001, EC 4.2.1.33). Catalysed by 3-isopropylmalate/(R)-2-methylmalate dehydratase large subunit: leuC.
(3) (2R,3S)-3-Isopropylmalate <=> 4-Methyl-2-oxopentanoate. (2R,3S)-3-Isopropylmalate + NAD+ <=> (2S)-2-Isopropyl-3-oxosuccinate + NADH + H+ (R04426, EC 1.1.1.85). Catalysed by 3-isopropylmalate dehydrogenase: leuB (QRD42_08290). Then: 4-Methyl-2-oxopentanoate + CO2 <=> (2S)-2-Isopropyl-3-oxosuccinate (R01652). Non-enzymatic.

Cysteine biosynthesis, methionine => cysteine (module M00609, partly present):
(1) L-Methionine <=> S-Adenosyl-L-methionine. Reaction R00177 (metK), as in step 1 of module M00034.
(2) S-Adenosyl-L-methionine <=> S-Adenosyl-L-homocysteine. Reaction R10404. No gene is listed for this step.
(3) S-Adenosyl-L-homocysteine <=> S-Ribosyl-L-homocysteine. S-Adenosyl-L-homocysteine + H2O <=> S-Ribosyl-L-homocysteine + Adenine (R00194, EC 3.2.2.9). Catalysed by adenosylhomocysteine nucleosidase: mtnN.
(4) S-Ribosyl-L-homocysteine <=> L-Homocysteine. S-Ribosyl-L-homocysteine <=> (S)-4,5-Dihydroxypentane-2,3-dione + L-Homocysteine (R01291, EC 4.4.1.21). Catalysed by S-ribosylhomocysteine lyase: luxS (QRD42_00205).
(5) L-Homocysteine <=> L-Cystathionine. Reaction R10305. No gene is listed for this step.
(6) L-Cystathionine <=> L-Cysteine. L-Cystathionine + H2O <=> L-Cysteine + Ammonia + 2-Oxobutanoate (R01001, EC 4.4.1.1). Catalysed by cystathionine gamma-lyase: QRD42_01080.

GABA (gamma-Aminobutyrate) shunt (module M00027, partly present):
(1) L-Glutamate <=> 4-Aminobutanoate. Reaction R00261. No gene is listed for this step.
(2) 4-Aminobutanoate <=> Succinate semialdehyde. 4-Aminobutanoate + 2-Oxoglutarate <=> Succinate semialdehyde + L-Glutamate (R01648, EC 2.6.1.19). Catalysed by 4-aminobutyrate aminotransferase: QRD42_03740.
(3) Succinate semialdehyde <=> Succinate. Succinate semialdehyde + NAD+ + H2O <=> Succinate + NADH + H+ (R00713, EC 1.2.1.16, 1.2.1.24). Catalysed by succinate-semialdehyde dehydrogenase / glutarate-semialdehyde dehydrogenase: QRD42_02705, QRD42_07610; succinate-semialdehyde dehydrogenase: sad (QRD42_14425). Alternatively: Succinate semialdehyde + NADP+ + H2O <=> Succinate + NADPH + H+ (R00714, EC 1.2.1.16, 1.2.1.79). Catalysed by succinate-semialdehyde dehydrogenase / glutarate-semialdehyde dehydrogenase: QRD42_02705, QRD42_07610; succinate-semialdehyde dehydrogenase: sad.

C1-unit interconversion, prokaryotes (module M00140, partly present):
(1) Tetrahydrofolate <=> 5,10-Methylenetetrahydrofolate. 5,10-Methylenetetrahydrofolate + Glycine + H2O <=> Tetrahydrofolate + L-Serine (R00945, EC 2.1.2.1). Catalysed by glycine hydroxymethyltransferase: glyA (QRD42_19190).
(2) 5,10-Methylenetetrahydrofolate <=> 5,10-Methenyltetrahydrofolate. 5,10-Methylenetetrahydrofolate + NADP+ <=> 5,10-Methenyltetrahydrofolate + NADPH (R01220, EC 1.5.1.5). Catalysed by methylenetetrahydrofolate dehydrogenase (NADP+) / methenyltetrahydrofolate cyclohydrolase: folD (QRD42_10025).
(3) 5,10-Methenyltetrahydrofolate <=> 10-Formyltetrahydrofolate. 5,10-Methenyltetrahydrofolate + H2O <=> 10-Formyltetrahydrofolate + H+ (R01655, EC 3.5.4.9). Catalysed by methylenetetrahydrofolate dehydrogenase (NADP+) / methenyltetrahydrofolate cyclohydrolase: folD.
(4) 10-Formyltetrahydrofolate <=> Tetrahydrofolate. Reaction R00943. No gene is listed for this step.

Guanine ribonucleotide degradation, GMP => Urate (module M00959, partly present):
(1) GMP <=> Guanosine. GMP + H2O <=> Guanosine + Orthophosphate (R01227, EC 3.1.3.5, 3.1.3.-). Catalysed by 5'-nucleotidase: QRD42_10825; 5'/3'-nucleotidase: surE; 5'-nucleotidase / UDP-sugar diphosphatase: ushA; GMP/IMP 5'-nucleotidase: yrfG.
(2) Guanosine <=> Guanine. Guanosine + Orthophosphate <=> Guanine + alpha-D-Ribose 1-phosphate (R02147, EC 2.4.2.1). Catalysed by purine-nucleoside phosphorylase: xapA; purine-nucleoside phosphorylase: deoD; purine-nucleoside/S-methyl-5'-thioadenosine phosphorylase / adenosine deaminase: yfiH; purine/pyrimidine-nucleoside phosphorylase: ppnP.
(3) Guanine <=> Xanthine. Reaction R01676. No gene is listed for this step.
(4) Xanthine <=> Urate. Reaction R02103 (paoC, QRD42_09100, paoA), as in step 7 of module M00958.

GDP-DDmanHep biosynthesis, sedoheptulose-7P => GDP-DDmanHep (module M01028, partly present):
(1) Sedoheptulose 7-phosphate <=> D-glycero-alpha-D-manno-Heptose 7-phosphate (R09769, EC 5.3.1.28). Catalysed by D-sedoheptulose 7-phosphate isomerase: lpcA.
(2) D-glycero-alpha-D-manno-Heptose 7-phosphate <=> D-glycero-alpha-D-manno-Heptose 1,7-bisphosphate. Reaction R09770. No gene is listed for this step.
(3) D-glycero-alpha-D-manno-Heptose 1,7-bisphosphate <=> D-glycero-alpha-D-manno-Heptose 1-phosphate. D-glycero-alpha-D-manno-Heptose 1,7-bisphosphate + H2O <=> D-glycero-alpha-D-manno-Heptose 1-phosphate + Orthophosphate (R09771, EC 3.1.3.83). Catalysed by D-glycero-D-manno-heptose 1,7-bisphosphate phosphatase: gmhB.
(4) D-glycero-alpha-D-manno-Heptose 1-phosphate <=> GDP-D-glycero-alpha-D-manno-heptose. Reaction R09772. No gene is listed for this step.

Lutein biosynthesis, plants, lycopene => lutein (module M01040, partly present):
(1) Lycopene <=> delta-Carotene. Reaction R06963. No gene is listed for this step.
(2) delta-Carotene <=> alpha-Carotene (R06962, EC 5.5.1.19). Catalysed by lycopene beta-cyclase: crtY.
(3) alpha-Carotene <=> Zeinoxanthin. alpha-Carotene + 2 Reduced ferredoxin + H+ + Oxygen <=> Zeinoxanthin + 2 Oxidized ferredoxin + H2O (R07530, EC 1.14.15.24). Catalysed by beta-carotene 3-hydroxylase: QRD42_07525.
(4) Zeinoxanthin <=> Lutein. Reaction R07531. No gene is listed for this step.

Further reactions:
  3-Oxopropanoate <=> 3-Hydroxypropanoate. 3-Hydroxypropanoate + NADP+ <=> 3-Oxopropanoate + NADPH + H+ (R09289, EC 1.1.1.-). Catalysed by 3-hydroxy acid dehydrogenase / malonic semialdehyde reductase: ydfG (QRD42_14340).
  3-Hydroxypropionyl-CoA <=> Propenoyl-CoA. 3-Hydroxypropionyl-CoA <=> Propenoyl-CoA + H2O (R03045, EC 4.2.1.17). Catalysed by 3-hydroxyacyl-CoA dehydrogenase / enoyl-CoA hydratase / 3-hydroxybutyryl-CoA epimerase: fadJ; 3-hydroxyacyl-CoA dehydrogenase / enoyl-CoA hydratase / 3-hydroxybutyryl-CoA epimerase / enoyl-CoA isomerase: fadB.
  Propenoyl-CoA <=> Propanoyl-CoA. Propanoyl-CoA + NADP+ <=> Propenoyl-CoA + NADPH + H+ (R00919, EC 1.3.1.-). Catalysed by acrylyl-CoA reductase (NADPH): QRD42_11085.
  2-Hydroxymuconate <=> gamma-Oxalocrotonate (R03966, EC 5.3.2.6). Catalysed by 4-oxalocrotonate tautomerase: pptA (QRD42_14705).
  Acetaldehyde <=> Acetyl-CoA. Acetaldehyde + CoA + NAD+ <=> Acetyl-CoA + NADH + H+ (R00228, EC 1.2.1.10). Catalysed by acetaldehyde dehydrogenase / alcohol dehydrogenase: adhE (QRD42_15550).
